One subsystem of heat_YPD_2 (sysyboom/iCNG99), a genome-scale metabolic model of an organism or community that the file does not name: 12 reactions.
The model file names no subsystems; reactions are grouped by the subsystem or pathway that their identifiers have in BiGG, VMH, KEGG or MetaCyc, so a group may be only a fragment of its pathway.

reaction | equation | compartment | EC | gene rule | PMID
Homoisocitrate hydro-lyase | H2O + cis-Homoaconitate => Homoisocitrate | cytosol | - | - | -
L-aspartate-4-semialdehyde hydro-lyase [adding pyruvate and cyclizing; (2S,4S)-4-hydroxy-2,3,4,5-tetrahydrodipicolinate-forming] | Pyruvate + L-Aspartate4-semialdehyde => H2O + H+ + (2S,4S)-4-Hydroxy-2,3,4,5-tetrahydrodipicolinate | cytosol | - | - | -
L-2-Aminoadipate-6-semialdehyde:NAD(P)+ 6-oxidoreductase | L-2-Aminoadipate + ATP => alpha-Aminoadipoyl-C6-AMP + PPi | cytosol | - | - | -
L-2-Aminoadipate-6-semialdehyde:NAD(P)+ 6-oxidoreductase | alpha-Aminoadipoyl-C6-AMP + Holo-Lys2 => H+ + AMP + Aminoadip.-S | cytosol | - | - | -
L-2-Aminoadipate-6-semialdehyde:NAD(P)+ 6-oxidoreductase | NADPH + H+ + Aminoadip.-S => NADP + Allysine + Holo-Lys2 | cytosol | - | - | -
N6-(L-1,3-Dicarboxypropyl)-L-lysine:NADP+ oxidoreductase | NADPH + L-Glutamate + Allysine + H+ => NADP + Saccharopine + H2O | cytosol | - | - | -
N6-(L-1,3-Dicarboxypropyl)-L-lysine:NAD+ oxidoreductase | NAD + Saccharopine + H2O => NADH + L-Lysine + H+ + 2-Oxoglutarate | cytosol | - | - | -
L-2-Aminoadipate:2-oxoglutarate aminotransferase | L-2-Aminoadipate + 2-Oxoglutarate => L-Glutamate + 2-Oxoadipate | cytosol | - | - | -
2-Hydroxybutane-1,2,4-tricarboxylate 2-oxoglutarate-lyase | H2O + Acetyl-CoA + 2-Oxoglutarate => H+ + CoA + Homocitrate | cytosol | - | - | -
2-Hydroxybutane-1,2,4-tricarboxylate hydro-lyase | Homocitrate => H2O + cis-Homoaconitate | mitochondrion | - | - | -
Homoisocitrate hydro-lyase | H2O + cis-Homoaconitate => Homoisocitrate | mitochondrion | - | - | -
L-pyrrolysine synthase | (2R,3R)-3-methylglutamyl-5-semialdehyde-N6-lysine => Pyrrolysine + H2O + H+ | cytosol | - | - | -

Subsystem: Lysine biosynthesis